A KEGG organism pathway
Organism: Conchiformibius kuhniae (Prokaryotes > Bacteria > Betaproteobacteria > Conchiformibius) (part 1 of 2)
The steps and any description are KEGG's general ones. This genome's genes are matched to them by orthology.

Reaction sequence 1 (genes listed for only part of it)
1) Pyruvate <=> (S)-2-Acetolactate. (S)-2-Acetolactate + CO2 <=> 2 Pyruvate (R00226, EC 2.2.1.6). Catalysed by acetolactate synthase I/II/III large subunit: ilvB (LVJ77_00965); acetolactate synthase I/III small subunit: ilvN (LVJ77_00970).
2) (S)-2-Acetolactate <=> 3-Hydroxy-3-methyl-2-oxobutanoic acid (R05071, EC 1.1.1.86). Catalysed by ketol-acid reductoisomerase: ilvC (LVJ77_02535).
3) 3-Hydroxy-3-methyl-2-oxobutanoic acid <=> (R)-2,3-Dihydroxy-3-methylbutanoate. (R)-2,3-Dihydroxy-3-methylbutanoate + NADP+ <=> 3-Hydroxy-3-methyl-2-oxobutanoic acid + NADPH + H+ (R04440, EC 1.1.1.86). Catalysed by ketol-acid reductoisomerase: ilvC.
Alternative to steps 2-3: (S)-2-Acetolactate => (R)-2,3-Dihydroxy-3-methylbutanoate. (R)-2,3-Dihydroxy-3-methylbutanoate + NADP+ <=> (S)-2-Acetolactate + NADPH + H+ (R04439, EC 1.1.1.86). Catalysed by ketol-acid reductoisomerase: ilvC.
4) (R)-2,3-Dihydroxy-3-methylbutanoate <=> 3-Methyl-2-oxobutanoic acid. (R)-2,3-Dihydroxy-3-methylbutanoate <=> 3-Methyl-2-oxobutanoic acid + H2O (R04441, EC 4.2.1.9). Catalysed by dihydroxy-acid dehydratase: ilvD (LVJ77_08375).
5) 3-Methyl-2-oxobutanoic acid <=> L-Valine. Reaction R01214. No gene is listed for this step.
6) New starting compound: 2-Oxobutanoate <=> (S)-2-Aceto-2-hydroxybutanoate. Pyruvate + 2-Oxobutanoate <=> (S)-2-Aceto-2-hydroxybutanoate + CO2 (R08648, EC 2.2.1.6). Catalysed by acetolactate synthase I/II/III large subunit: ilvB; acetolactate synthase I/III small subunit: ilvN.
7) (S)-2-Aceto-2-hydroxybutanoate <=> (R)-3-Hydroxy-3-methyl-2-oxopentanoate (R05069, EC 1.1.1.86). Catalysed by ketol-acid reductoisomerase: ilvC.
8) (R)-3-Hydroxy-3-methyl-2-oxopentanoate <=> (R)-2,3-Dihydroxy-3-methylpentanoate. (R)-2,3-Dihydroxy-3-methylpentanoate + NADP+ <=> (R)-3-Hydroxy-3-methyl-2-oxopentanoate + NADPH + H+ (R05068, EC 1.1.1.86). Catalysed by ketol-acid reductoisomerase: ilvC.
9) (R)-2,3-Dihydroxy-3-methylpentanoate <=> (S)-3-Methyl-2-oxopentanoic acid. (R)-2,3-Dihydroxy-3-methylpentanoate <=> (S)-3-Methyl-2-oxopentanoic acid + H2O (R05070, EC 4.2.1.9). Catalysed by dihydroxy-acid dehydratase: ilvD.
10) (S)-3-Methyl-2-oxopentanoic acid <=> L-Isoleucine. Reaction R02199. No gene is listed for this step.

Reaction sequence 2 (genes listed for only part of it)
1) Chorismate <=> Anthranilate. Chorismate + Ammonia <=> Anthranilate + Pyruvate + H2O (R00985, EC 4.1.3.27). Catalysed by anthranilate synthase component I: trpE (LVJ77_01065). Alternatively: Chorismate + L-Glutamine <=> Anthranilate + Pyruvate + L-Glutamate (R00986, EC 4.1.3.27). Catalysed by anthranilate synthase component I: trpE.
2) Anthranilate <=> N-(5-Phospho-D-ribosyl)anthranilate. Reaction R01073. No gene is listed for this step.
3) N-(5-Phospho-D-ribosyl)anthranilate <=> 1-(2-Carboxyphenylamino)-1-deoxy-D-ribulose 5-phosphate (R03509, EC 5.3.1.24). Catalysed by phosphoribosylanthranilate isomerase: LVJ77_10305.
4) 1-(2-Carboxyphenylamino)-1-deoxy-D-ribulose 5-phosphate <=> Indoleglycerol phosphate. 1-(2-Carboxyphenylamino)-1-deoxy-D-ribulose 5-phosphate <=> Indoleglycerol phosphate + CO2 + H2O (R03508, EC 4.1.1.48). Catalysed by indole-3-glycerol phosphate synthase: trpC (LVJ77_04850).
5) Indoleglycerol phosphate <=> L-Tryptophan. L-Serine + Indoleglycerol phosphate <=> L-Tryptophan + D-Glyceraldehyde 3-phosphate + H2O (R02722, EC 4.2.1.20). Catalysed by tryptophan synthase alpha chain: trpA (LVJ77_05610).

Reaction sequence 3 (genes listed for only part of it)
1) Acetyl-CoA + Oxaloacetate <=> Citrate. Citrate + CoA <=> Acetyl-CoA + H2O + Oxaloacetate (R00351, EC 2.3.3.1, 2.3.3.5). Catalysed by citrate synthase: gltA (LVJ77_02150); 2-methylcitrate synthase: prpC (LVJ77_02280).
2) Citrate <=> cis-Aconitate. Citrate <=> cis-Aconitate + H2O (R01325, EC 4.2.1.3). Catalysed by aconitate hydratase 2 / 2-methylisocitrate dehydratase: acnB (LVJ77_03060).
3) cis-Aconitate <=> Isocitrate. Isocitrate <=> cis-Aconitate + H2O (R01900, EC 4.2.1.3). Catalysed by aconitate hydratase 2 / 2-methylisocitrate dehydratase: acnB.
4) Isocitrate <=> Glyoxylate. Reaction R00479. No gene is listed for this step.
5) Acetyl-CoA + Glyoxylate => (S)-Malate. Reaction R00472 or R00473 then R10612. No gene is listed for this step.
6) (S)-Malate <=> Oxaloacetate. Reaction R00342. No gene is listed for this step.

Reaction sequence 4 (genes listed for only part of it)
1) 3-Methyl-2-oxobutanoic acid + Acetyl-CoA <=> alpha-Isopropylmalate. Reaction R01213. No gene is listed for this step.
2) alpha-Isopropylmalate <=> (2R,3S)-3-Isopropylmalate. alpha-Isopropylmalate <=> 2-Isopropylmaleate + H2O (R03968, EC 4.2.1.33). Catalysed by 3-isopropylmalate/(R)-2-methylmalate dehydratase large subunit: leuC (LVJ77_10735); 3-isopropylmalate/(R)-2-methylmalate dehydratase small subunit: leuD (LVJ77_10760). Then: (2R,3S)-3-Isopropylmalate <=> 2-Isopropylmaleate + H2O (R04001, EC 4.2.1.33). Catalysed by 3-isopropylmalate/(R)-2-methylmalate dehydratase large subunit: leuC; 3-isopropylmalate/(R)-2-methylmalate dehydratase small subunit: leuD.
3) (2R,3S)-3-Isopropylmalate => 4-Methyl-2-oxopentanoate. (2R,3S)-3-Isopropylmalate + NAD+ <=> (2S)-2-Isopropyl-3-oxosuccinate + NADH + H+ (R04426, EC 1.1.1.85). Catalysed by 3-isopropylmalate dehydrogenase: leuB (LVJ77_05800). Then: 4-Methyl-2-oxopentanoate + CO2 <=> (2S)-2-Isopropyl-3-oxosuccinate (R01652). Non-enzymatic.

Reaction sequence 5 (genes listed for only part of it)
1) D-Glucose 1-phosphate <=> dTDP-glucose. Reaction R02328. No gene is listed for this step.
2) dTDP-glucose <=> dTDP-4-oxo-6-deoxy-D-glucose. dTDP-glucose <=> dTDP-4-oxo-6-deoxy-D-glucose + H2O (R06513, EC 4.2.1.46). Catalysed by dTDP-glucose 4,6-dehydratase: rfbB (LVJ77_11715).
3) dTDP-4-oxo-6-deoxy-D-glucose <=> dTDP-4-dehydro-beta-L-rhamnose (R06514, EC 5.1.3.13). Catalysed by dTDP-4-dehydrorhamnose 3,5-epimerase: rfbC (LVJ77_03035).
4) dTDP-4-dehydro-beta-L-rhamnose <=> dTDP-L-rhamnose. dTDP-L-rhamnose + NADP+ <=> dTDP-4-dehydro-beta-L-rhamnose + NADPH + H+ (R02777, EC 1.1.1.133). Catalysed by dTDP-4-dehydrorhamnose reductase: rfbD (LVJ77_03030).

Reaction sequence 6
1) L-Serine <=> O-Acetyl-L-serine. L-Serine + Acetyl-CoA <=> O-Acetyl-L-serine + CoA (R00586, EC 2.3.1.30). Catalysed by serine O-acetyltransferase: cysE (LVJ77_00515).
2) O-Acetyl-L-serine + Hydrogen sulfide <=> L-Cysteine. O-Acetyl-L-serine + Hydrogen sulfide <=> L-Cysteine + Acetate (R00897, EC 2.5.1.47). Catalysed by cysteine synthase: cysK (LVJ77_01055).

Reaction sequence 7 (genes listed for only part of it)
1) 5-Phospho-alpha-D-ribose 1-diphosphate <=> 1-(5-Phospho-D-ribosyl)-ATP. 1-(5-Phospho-D-ribosyl)-ATP + Diphosphate <=> ATP + 5-Phospho-alpha-D-ribose 1-diphosphate (R01071, EC 2.4.2.17). Catalysed by ATP phosphoribosyltransferase: hisG (LVJ77_09030); ATP phosphoribosyltransferase regulatory subunit: LVJ77_10350.
2) 1-(5-Phospho-D-ribosyl)-ATP <=> Phosphoribosyl-AMP. 1-(5-Phospho-D-ribosyl)-ATP + H2O <=> Phosphoribosyl-AMP + Diphosphate (R04035, EC 3.6.1.31). Catalysed by phosphoribosyl-ATP pyrophosphohydrolase: LVJ77_06480.
3) Phosphoribosyl-AMP <=> 5-(5-Phospho-D-ribosylaminoformimino)-1-(5-phosphoribosyl)-imidazole-4-carboxamide. Phosphoribosyl-AMP + H2O <=> 5-(5-Phospho-D-ribosylaminoformimino)-1-(5-phosphoribosyl)-imidazole-4-carboxamide (R04037, EC 3.5.4.19). Catalysed by phosphoribosyl-AMP cyclohydrolase: hisI (LVJ77_06485).
4) 5-(5-Phospho-D-ribosylaminoformimino)-1-(5-phosphoribosyl)-imidazole-4-carboxamide <=> N-(5'-Phospho-D-1'-ribulosylformimino)-5-amino-1-(5''-phospho-D-ribosyl)-4-imidazolecarboxamide (R04640, EC 5.3.1.16). Catalysed by phosphoribosylformimino-5-aminoimidazole carboxamide ribotide isomerase: hisA (LVJ77_09215).
5) N-(5'-Phospho-D-1'-ribulosylformimino)-5-amino-1-(5''-phospho-D-ribosyl)-4-imidazolecarboxamide <=> D-erythro-1-(Imidazol-4-yl)glycerol 3-phosphate. N-(5'-Phospho-D-1'-ribulosylformimino)-5-amino-1-(5''-phospho-D-ribosyl)-4-imidazolecarboxamide + L-Glutamine <=> D-erythro-1-(Imidazol-4-yl)glycerol 3-phosphate + 1-(5'-Phosphoribosyl)-5-amino-4-imidazolecarboxamide + L-Glutamate (R04558, EC 4.3.2.10). Catalysed by imidazole glycerol-phosphate synthase subunit HisF: hisF (LVJ77_09205); imidazole glycerol-phosphate synthase subunit HisH: hisH (LVJ77_09220).
6) D-erythro-1-(Imidazol-4-yl)glycerol 3-phosphate <=> 3-(Imidazol-4-yl)-2-oxopropyl phosphate. D-erythro-1-(Imidazol-4-yl)glycerol 3-phosphate <=> 3-(Imidazol-4-yl)-2-oxopropyl phosphate + H2O (R03457, EC 4.2.1.19). Catalysed by imidazoleglycerol-phosphate dehydratase: hisB (LVJ77_11150).
7) 3-(Imidazol-4-yl)-2-oxopropyl phosphate <=> L-Histidinol phosphate. L-Histidinol phosphate + 2-Oxoglutarate <=> 3-(Imidazol-4-yl)-2-oxopropyl phosphate + L-Glutamate (R03243, EC 2.6.1.9). Catalysed by histidinol-phosphate aminotransferase: hisC (LVJ77_11145).
8) L-Histidinol phosphate <=> L-Histidinol. Reaction R03013. No gene is listed for this step.
9) L-Histidinol <=> L-Histidinal. L-Histidinol + NAD+ <=> L-Histidinal + NADH + H+ (R03012, EC 1.1.1.23). Catalysed by histidinol dehydrogenase: hisD (LVJ77_08385).
10) L-Histidinal <=> L-Histidine. L-Histidinal + H2O + NAD+ <=> L-Histidine + NADH + H+ (R01163, EC 1.1.1.23). Catalysed by histidinol dehydrogenase: hisD.

Reaction sequence 8 (genes listed for only part of it)
1) GTP <=> 2,5-Diamino-6-(5-phospho-D-ribosylamino)pyrimidin-4(3H)-one. GTP + 4 H2O <=> Formate + 2,5-Diamino-6-(5-phospho-D-ribosylamino)pyrimidin-4(3H)-one + 2 Orthophosphate (R00425, EC 3.5.4.25). Catalysed by 3,4-dihydroxy 2-butanone 4-phosphate synthase / GTP cyclohydrolase II: ribBA (LVJ77_02100).
2) 2,5-Diamino-6-(5-phospho-D-ribosylamino)pyrimidin-4(3H)-one <=> 5-Amino-6-(5'-phosphoribosylamino)uracil. 2,5-Diamino-6-(5-phospho-D-ribosylamino)pyrimidin-4(3H)-one + H2O <=> 5-Amino-6-(5'-phosphoribosylamino)uracil + Ammonia (R03459, EC 3.5.4.26). Catalysed by diaminohydroxyphosphoribosylaminopyrimidine deaminase / 5-amino-6-(5-phosphoribosylamino)uracil reductase: ribD (LVJ77_00675).
3) 5-Amino-6-(5'-phosphoribosylamino)uracil <=> 5-Amino-6-(5'-phospho-D-ribitylamino)uracil. 5-Amino-6-(5'-phospho-D-ribitylamino)uracil + NADP+ <=> 5-Amino-6-(5'-phosphoribosylamino)uracil + NADPH + H+ (R03458, EC 1.1.1.193). Catalysed by diaminohydroxyphosphoribosylaminopyrimidine deaminase / 5-amino-6-(5-phosphoribosylamino)uracil reductase: ribD.
4) 5-Amino-6-(5'-phospho-D-ribitylamino)uracil <=> 5-Amino-6-(1-D-ribitylamino)uracil. Reaction R07280. No gene is listed for this step.
5) New starting compound: D-Ribulose 5-phosphate <=> L-3,4-Dihydroxybutan-2-one 4-phosphate. D-Ribulose 5-phosphate <=> L-3,4-Dihydroxybutan-2-one 4-phosphate + Formate (R07281, EC 4.1.99.12). Catalysed by 3,4-dihydroxy 2-butanone 4-phosphate synthase / GTP cyclohydrolase II: ribBA.
6) 5-Amino-6-(1-D-ribitylamino)uracil + L-3,4-Dihydroxybutan-2-one 4-phosphate <=> 6,7-Dimethyl-8-(D-ribityl)lumazine. 5-Amino-6-(1-D-ribitylamino)uracil + L-3,4-Dihydroxybutan-2-one 4-phosphate <=> 6,7-Dimethyl-8-(D-ribityl)lumazine + 2 H2O + Orthophosphate (R04457, EC 2.5.1.78). Catalysed by 6,7-dimethyl-8-ribityllumazine synthase: ribH (LVJ77_05505).
7) 6,7-Dimethyl-8-(D-ribityl)lumazine <=> Riboflavin. 2 6,7-Dimethyl-8-(D-ribityl)lumazine <=> Riboflavin + 5-Amino-6-(1-D-ribitylamino)uracil (R00066, EC 2.5.1.9). Catalysed by riboflavin synthase: LVJ77_06415.
8) Riboflavin <=> FMN. ATP + Riboflavin <=> ADP + FMN (R00549, EC 2.7.1.26). Catalysed by riboflavin kinase / FMN adenylyltransferase: ribF (LVJ77_09725).
9) FMN <=> FAD. ATP + FMN <=> Diphosphate + FAD (R00161, EC 2.7.7.2). Catalysed by riboflavin kinase / FMN adenylyltransferase: ribF.

Reaction sequence 9 (genes listed for only part of it)
1) L-Glutamate <=> L-Glutamyl-tRNA(Glu). tRNA(Glu) + L-Glutamate + ATP <=> L-Glutamyl-tRNA(Glu) + Diphosphate + AMP (R05578, EC 6.1.1.17). Catalysed by glutamyl-tRNA synthetase: gltX (LVJ77_01695).
2) L-Glutamyl-tRNA(Glu) <=> (S)-4-Amino-5-oxopentanoate. L-Glutamyl-tRNA(Glu) + NADPH + H+ <=> (S)-4-Amino-5-oxopentanoate + tRNA(Glu) + NADP+ (R04109, EC 1.2.1.70). Catalysed by glutamyl-tRNA reductase: hemA (LVJ77_06955).
3) (S)-4-Amino-5-oxopentanoate <=> 5-Aminolevulinate. 5-Aminolevulinate <=> (S)-4-Amino-5-oxopentanoate (R02272, EC 5.4.3.8). Catalysed by glutamate-1-semialdehyde 2,1-aminomutase: hemL (LVJ77_07950).
4) 5-Aminolevulinate <=> Porphobilinogen. 2 5-Aminolevulinate <=> Porphobilinogen + 2 H2O (R00036, EC 4.2.1.24). Catalysed by porphobilinogen synthase: hemB (LVJ77_09710).
5) Porphobilinogen <=> Hydroxymethylbilane. 4 Porphobilinogen + H2O <=> Hydroxymethylbilane + 4 Ammonia (R00084, EC 2.5.1.61). Catalysed by hydroxymethylbilane synthase: hemC (LVJ77_11185).
6) Hydroxymethylbilane <=> Uroporphyrinogen III. Reaction R03165. No gene is listed for this step.
7) Uroporphyrinogen III <=> Coproporphyrinogen III. Uroporphyrinogen III <=> Coproporphyrinogen III + 4 CO2 (R03197, EC 4.1.1.37). Catalysed by uroporphyrinogen decarboxylase: hemE (LVJ77_00305).
8) Coproporphyrinogen III <=> Protoporphyrinogen IX. Coproporphyrinogen III + 2 S-Adenosyl-L-methionine <=> Protoporphyrinogen IX + 2 CO2 + 2 L-Methionine + 2 5'-Deoxyadenosine (R06895, EC 1.3.98.3). Catalysed by oxygen-independent coproporphyrinogen III oxidase: hemN (LVJ77_01650).
9) Protoporphyrinogen IX => Protoporphyrin. Protoporphyrinogen IX + 3 Acceptor <=> Protoporphyrin + 3 Reduced acceptor (R12605, EC 1.3.99.-). Catalysed by protoporphyrinogen IX oxidase: LVJ77_10795.
10) Protoporphyrin <=> Heme. Protoporphyrin + Fe2+ <=> Heme + 2 H+ (R00310, EC 4.98.1.1). Catalysed by protoporphyrin/coproporphyrin ferrochelatase: hemH (LVJ77_02745).

Reaction sequence 10 (genes listed for only part of it)
1) D-Glyceraldehyde 3-phosphate + Pyruvate <=> 1-Deoxy-D-xylulose 5-phosphate. Pyruvate + D-Glyceraldehyde 3-phosphate <=> 1-Deoxy-D-xylulose 5-phosphate + CO2 (R05636, EC 2.2.1.7). Catalysed by 1-deoxy-D-xylulose-5-phosphate synthase: dxs (LVJ77_10310).
2) 1-Deoxy-D-xylulose 5-phosphate <=> 2-C-Methyl-D-erythritol 4-phosphate. 2-C-Methyl-D-erythritol 4-phosphate + NADP+ <=> 1-Deoxy-D-xylulose 5-phosphate + NADPH + H+ (R05688, EC 1.1.1.267). Catalysed by 1-deoxy-D-xylulose-5-phosphate reductoisomerase: ispC (LVJ77_08115).
3) 2-C-Methyl-D-erythritol 4-phosphate <=> 4-(Cytidine 5'-diphospho)-2-C-methyl-D-erythritol. Reaction R05633. No gene is listed for this step.
4) 4-(Cytidine 5'-diphospho)-2-C-methyl-D-erythritol <=> 2-Phospho-4-(cytidine 5'-diphospho)-2-C-methyl-D-erythritol. 4-(Cytidine 5'-diphospho)-2-C-methyl-D-erythritol + ATP <=> 2-Phospho-4-(cytidine 5'-diphospho)-2-C-methyl-D-erythritol + ADP (R05634, EC 2.7.1.148). Catalysed by 4-diphosphocytidyl-2-C-methyl-D-erythritol kinase: ispE (LVJ77_10650).
5) 2-Phospho-4-(cytidine 5'-diphospho)-2-C-methyl-D-erythritol <=> 2-C-Methyl-D-erythritol 2,4-cyclodiphosphate. 2-Phospho-4-(cytidine 5'-diphospho)-2-C-methyl-D-erythritol <=> 2-C-Methyl-D-erythritol 2,4-cyclodiphosphate + CMP (R05637, EC 4.6.1.12). Catalysed by 2-C-methyl-D-erythritol 2,4-cyclodiphosphate synthase: ispF (LVJ77_08975).
6) 2-C-Methyl-D-erythritol 2,4-cyclodiphosphate <=> 1-Hydroxy-2-methyl-2-butenyl 4-diphosphate. 2-C-Methyl-D-erythritol 2,4-cyclodiphosphate + 2 Reduced ferredoxin <=> 1-Hydroxy-2-methyl-2-butenyl 4-diphosphate + H2O + 2 Oxidized ferredoxin (R08689, EC 1.17.7.1). Catalysed by (E)-4-hydroxy-3-methylbut-2-enyl-diphosphate synthase: ispG (LVJ77_01250). Alternatively: 1-Hydroxy-2-methyl-2-butenyl 4-diphosphate + H2O + Oxidized flavodoxin <=> 2-C-Methyl-D-erythritol 2,4-cyclodiphosphate + Reduced flavodoxin (R10859, EC 1.17.7.3). Catalysed by (E)-4-hydroxy-3-methylbut-2-enyl-diphosphate synthase: ispG.
7) 1-Hydroxy-2-methyl-2-butenyl 4-diphosphate <=> Isopentenyl diphosphate. 1-Hydroxy-2-methyl-2-butenyl 4-diphosphate + 2 Reduced ferredoxin + 2 H+ <=> Isopentenyl diphosphate + 2 Oxidized ferredoxin + H2O (R05884, EC 1.17.7.4). Catalysed by 4-hydroxy-3-methylbut-2-en-1-yl diphosphate reductase: ispH (LVJ77_07195).
8) Isopentenyl diphosphate <=> Dimethylallyl diphosphate. Reaction R01123. No gene is listed for this step.

Reaction sequence 11 (genes listed for only part of it)
1) Chorismate <=> 4-Hydroxybenzoate. 4-Hydroxybenzoate + Pyruvate <=> Chorismate (R01302, EC 4.1.3.40). Catalysed by chorismate lyase: LVJ77_03235.
2) 4-Hydroxybenzoate + all-trans-Polyprenyl diphosphate <=> 4-Hydroxy-3-polyprenylbenzoate. all-trans-Polyprenyl diphosphate + 4-Hydroxybenzoate <=> 4-Hydroxy-3-polyprenylbenzoate + Diphosphate (R05000, EC 2.5.1.39). Catalysed by 4-hydroxybenzoate polyprenyltransferase: ubiA (LVJ77_00520).
3) 4-Hydroxy-3-polyprenylbenzoate <=> 2-Polyprenylphenol. 2-Polyprenylphenol + CO2 <=> 4-Hydroxy-3-polyprenylbenzoate (R04985, EC 4.1.1.98). Catalysed by 4-hydroxy-3-polyprenylbenzoate decarboxylase: ubiD (LVJ77_10360); flavin prenyltransferase: LVJ77_11540.
4) 2-Polyprenylphenol <=> 2-Polyprenyl-6-hydroxyphenol. Reaction R08768. No gene is listed for this step.
5) 2-Polyprenyl-6-hydroxyphenol <=> 2-Polyprenyl-6-methoxyphenol. 2-Polyprenyl-6-hydroxyphenol + S-Adenosyl-L-methionine <=> 2-Polyprenyl-6-methoxyphenol + S-Adenosyl-L-homocysteine (R08769, EC 2.1.1.222). Catalysed by 2-polyprenyl-6-hydroxyphenyl methylase / 3-demethylubiquinone-9 3-methyltransferase: ubiG (LVJ77_08295).
6) 2-Polyprenyl-6-methoxyphenol <=> 2-Methoxy-6-all-trans-polyprenyl-1,4-benzoquinol. Reaction R12658. No gene is listed for this step.
7) 2-Methoxy-6-all-trans-polyprenyl-1,4-benzoquinol <=> 5-Methoxy-2-methyl-3-(all-trans-polyprenyl)benzene-1,4-diol. S-Adenosyl-L-methionine + 2-Methoxy-6-all-trans-polyprenyl-1,4-benzoquinol <=> S-Adenosyl-L-homocysteine + 5-Methoxy-2-methyl-3-(all-trans-polyprenyl)benzene-1,4-diol (R09737, EC 2.1.1.201). Catalysed by demethylmenaquinone methyltransferase / 2-methoxy-6-polyprenyl-1,4-benzoquinol methylase: ubiE (LVJ77_09090).
8) 5-Methoxy-2-methyl-3-(all-trans-polyprenyl)benzene-1,4-diol <=> 3-Demethylubiquinol. Reaction R12067. No gene is listed for this step.
9) 3-Demethylubiquinol <=> Ubiquinol. S-Adenosyl-L-methionine + 3-Demethylubiquinol <=> S-Adenosyl-L-homocysteine + Ubiquinol (R12657, EC 2.1.1.64). Catalysed by 2-polyprenyl-6-hydroxyphenyl methylase / 3-demethylubiquinone-9 3-methyltransferase: ubiG.

Reaction sequence 12 (genes listed for only part of it)
1) L-Aspartate <=> 4-Phospho-L-aspartate. Reaction R00480. No gene is listed for this step.
2) 4-Phospho-L-aspartate <=> L-Aspartate 4-semialdehyde. L-Aspartate 4-semialdehyde + Orthophosphate + NADP+ <=> 4-Phospho-L-aspartate + NADPH + H+ (R02291, EC 1.2.1.11). Catalysed by aspartate-semialdehyde dehydrogenase: asd (LVJ77_09675).
3) L-Aspartate 4-semialdehyde <=> (2S,4S)-4-Hydroxy-2,3,4,5-tetrahydrodipicolinate. L-Aspartate 4-semialdehyde + Pyruvate <=> (2S,4S)-4-Hydroxy-2,3,4,5-tetrahydrodipicolinate + H2O (R10147, EC 4.3.3.7). Catalysed by 4-hydroxy-tetrahydrodipicolinate synthase: dapA (LVJ77_01675).
4) (2S,4S)-4-Hydroxy-2,3,4,5-tetrahydrodipicolinate <=> 2,3,4,5-Tetrahydrodipicolinate. 2,3,4,5-Tetrahydrodipicolinate + NAD+ + H2O <=> (2S,4S)-4-Hydroxy-2,3,4,5-tetrahydrodipicolinate + NADH + H+ (R04198, EC 1.17.1.8). Catalysed by 4-hydroxy-tetrahydrodipicolinate reductase: dapB (LVJ77_08315). Alternatively: 2,3,4,5-Tetrahydrodipicolinate + NADP+ + H2O <=> (2S,4S)-4-Hydroxy-2,3,4,5-tetrahydrodipicolinate + NADPH + H+ (R04199, EC 1.17.1.8). Catalysed by 4-hydroxy-tetrahydrodipicolinate reductase: dapB.
5) 2,3,4,5-Tetrahydrodipicolinate <=> LL-2,6-Diaminoheptanedioate. Reaction R07613. No gene is listed for this step.
6) LL-2,6-Diaminoheptanedioate <=> meso-2,6-Diaminoheptanedioate (R02735, EC 5.1.1.7). Catalysed by diaminopimelate epimerase: dapF (LVJ77_04310).
7) meso-2,6-Diaminoheptanedioate <=> L-Lysine. Reaction R00451. No gene is listed for this step.

Reaction sequence 13 (genes listed for only part of it)
1) Phosphoenolpyruvate + D-Erythrose 4-phosphate <=> 2-Dehydro-3-deoxy-D-arabino-heptonate 7-phosphate. Phosphoenolpyruvate + D-Erythrose 4-phosphate + H2O <=> 2-Dehydro-3-deoxy-D-arabino-heptonate 7-phosphate + Orthophosphate (R01826, EC 2.5.1.54). Catalysed by 3-deoxy-7-phosphoheptulonate synthase: aroG (LVJ77_08065).
2) 2-Dehydro-3-deoxy-D-arabino-heptonate 7-phosphate <=> 3-Dehydroquinate. 2-Dehydro-3-deoxy-D-arabino-heptonate 7-phosphate <=> 3-Dehydroquinate + Orthophosphate (R03083, EC 4.2.3.4). Catalysed by 3-dehydroquinate synthase: aroB (LVJ77_11445).
3) 3-Dehydroquinate <=> 3-Dehydroshikimate. Reaction R03084. No gene is listed for this step.
4) 3-Dehydroshikimate <=> Shikimate. Shikimate + NADP+ <=> 3-Dehydroshikimate + NADPH + H+ (R02413, EC 1.1.1.25). Catalysed by shikimate dehydrogenase: aroE (LVJ77_11140).
5) Shikimate <=> Shikimate 3-phosphate. ATP + Shikimate <=> ADP + Shikimate 3-phosphate (R02412, EC 2.7.1.71). Catalysed by shikimate kinase: LVJ77_11440.
6) Shikimate 3-phosphate <=> 5-O-(1-Carboxyvinyl)-3-phosphoshikimate. Reaction R03460. No gene is listed for this step.
7) 5-O-(1-Carboxyvinyl)-3-phosphoshikimate <=> Chorismate. 5-O-(1-Carboxyvinyl)-3-phosphoshikimate <=> Chorismate + Orthophosphate (R01714, EC 4.2.3.5). Catalysed by chorismate synthase: aroC (LVJ77_09440).

Reaction sequence 14 (genes listed for only part of it)
1) Ammonia <=> L-Glutamine. ATP + L-Glutamate + Ammonia <=> ADP + Orthophosphate + L-Glutamine (R00253, EC 6.3.1.2). Catalysed by glutamine synthetase: glnA (LVJ77_05715).
2) L-Glutamine <=> Carbamoyl phosphate. 2 ATP + L-Glutamine + HCO3- + H2O <=> 2 ADP + Orthophosphate + L-Glutamate + Carbamoyl phosphate (R00575, EC 6.3.5.5). Catalysed by carbamoyl-phosphate synthase large subunit: carB (LVJ77_02825); carbamoyl-phosphate synthase small subunit: carA (LVJ77_02845).
3) Carbamoyl phosphate <=> L-Citrulline. Reaction R01398. No gene is listed for this step.
4) L-Citrulline <=> N-(L-Arginino)succinate. ATP + L-Citrulline + L-Aspartate <=> AMP + Diphosphate + N-(L-Arginino)succinate (R01954, EC 6.3.4.5). Catalysed by argininosuccinate synthase: argG (LVJ77_01125).
5) N-(L-Arginino)succinate <=> L-Arginine. N-(L-Arginino)succinate <=> Fumarate + L-Arginine (R01086, EC 4.3.2.1). Catalysed by argininosuccinate lyase: argH (LVJ77_04230).
6) L-Arginine <=> CO2 + Ammonia. Reaction R13308. No gene is listed for this step.

Reaction sequence 15 (genes listed for only part of it)
1) L-Aspartate <=> 4-Phospho-L-aspartate. Reaction R00480. No gene is listed for this step.
2) 4-Phospho-L-aspartate <=> L-Aspartate 4-semialdehyde. Reaction R02291 (asd), as in step 2 of reaction sequence 12.
3) L-Aspartate 4-semialdehyde <=> L-Homoserine. Reaction R01773 or R01775. No gene is listed for this step.
4) L-Homoserine <=> O-Phospho-L-homoserine. ATP + L-Homoserine <=> ADP + O-Phospho-L-homoserine (R01771, EC 2.7.1.39). Catalysed by homoserine kinase type II: thrB (LVJ77_01815).
5) O-Phospho-L-homoserine <=> L-Threonine. O-Phospho-L-homoserine + H2O <=> L-Threonine + Orthophosphate (R01466, EC 4.2.3.1). Catalysed by threonine synthase: thrC (LVJ77_00645).

Reaction sequence 16 (genes listed for only part of it)
1) Dimethylallyl diphosphate + Isopentenyl diphosphate <=> Geranyl diphosphate. Dimethylallyl diphosphate + Isopentenyl diphosphate <=> Diphosphate + Geranyl diphosphate (R01658, EC 2.5.1.1). Catalysed by farnesyl diphosphate synthase: LVJ77_08180.
2) Geranyl diphosphate + Isopentenyl diphosphate <=> trans,trans-Farnesyl diphosphate. Geranyl diphosphate + Isopentenyl diphosphate <=> Diphosphate + trans,trans-Farnesyl diphosphate (R02003, EC 2.5.1.10). Catalysed by farnesyl diphosphate synthase: LVJ77_08180.
3) trans,trans-Farnesyl diphosphate + Isopentenyl diphosphate <=> Geranylgeranyl diphosphate. Reaction R02061. No gene is listed for this step.

Further reactions
Acetyl-CoA <=> Acetoacetyl-CoA. 2 Acetyl-CoA <=> CoA + Acetoacetyl-CoA (R00238, EC 2.3.1.9). Catalysed by acetyl-CoA C-acetyltransferase: LVJ77_02075.
trans-Anhydromevalonate 5-phosphate <=> Isopentenyl phosphate. trans-Anhydromevalonate 5-phosphate <=> Isopentenyl phosphate + CO2 (R12895, EC 4.1.1.126). Catalysed by flavin prenyltransferase: LVJ77_11540.
Glycine <=> L-Serine. 5,10-Methylenetetrahydrofolate + Glycine + H2O <=> Tetrahydrofolate + L-Serine (R00945, EC 2.1.2.1). Catalysed by glycine hydroxymethyltransferase: glyA (LVJ77_08250).

Name of this pathway: Biosynthesis of secondary metabolites - Conchiformibius kuhniae
KEGG pathway ckh01110
Class: Pathway map
